AGORA2 Streptococcus mitis SK616: Ascorbate and aldarate metabolism
Organism: Streptococcus mitis SK616
3 reactions and 4 genes.

1. L-ascorbate 6-phosphate lactonase (ASCBPL), EC 3.1.1.-
   L-ascorbate-6-phosphate + Water -> 3-keto-L-gulonate-6-phosphate + proton  (cytosol)
   Genes: HMPREF1045_RS08485

2. galactarate dehydratase (GALCTD), EC 4.2.1.42
   D-Galactarate -> 5-Dehydro-4-deoxy-D-glucarate + Water  (cytosol)
   Genes: WP_000141490.1 or HMPREF1045_RS05985

3. L-Gulono-1,4-lactone lactonohydrolase (LGCN14LACH)
   L-gulono-1,4-lactone + Water <-> L-gulonate + proton  (cytosol)
   Genes: WP_000163945.1